bin_2_unicycler (gzampieri/coco_paper): Lysine metabolism
Organism: an organism or community that the file does not name
6 reactions and 4 genes.
The model file names no subsystems; reactions are grouped by the subsystem or pathway that their identifiers have in BiGG, VMH, KEGG or MetaCyc, so a group may be only a fragment of its pathway.

1. Lysine oxygenase, EC 1.13.12.2
   L-Lysine + O2 -> CO2 + H+ + H2O + 5-Aminopentanamide  (cytosol)

2. APENTAMAH, EC 3.5.1.30
   H2O + 5-Aminopentanamide -> 5-Aminopentanoate + Ammonia  (cytosol)
   Genes: bin_2_unicycler__18_28

3. 5-aminopentanoate:2-oxoglutarate aminotransferase, EC 2.6.1.48
   2-Oxoglutarate + 5-Aminopentanoate <-> L-Glutamate + 5-Oxopentanoate  (cytosol)

4. Glutarate-semialdehyde:NAD+ oxidoreductase, EC 1.2.1.20
   H2O + Nicotinamide adenine dinucleotide + 5-Oxopentanoate -> 2 H+ + Nicotinamide adenine dinucleotide - reduced + Glutarate  (cytosol)
   Genes: bin_2_unicycler__1_104 or bin_2_unicycler__34_18

5. Glutaryl-CoA synthetase, EC 6.2.1.6
   ATP + Coenzyme A + Glutarate -> ADP + Phosphate + Glutaryl-CoA  (cytosol)
   Genes: bin_2_unicycler__37_10

6. Glutaryl-CoA dehydrogenase (citosol), EC 1.3.99.7
   Flavin adenine dinucleotide oxidized + H+ + Glutaryl-CoA -> Crotonoyl-CoA + CO2 + Flavin adenine dinucleotide reduced  (cytosol)

Genes: bin_2_unicycler__18_28, bin_2_unicycler__37_10, bin_2_unicycler__1_104, bin_2_unicycler__34_18